Taurine and hypotaurine metabolism in Mycobacterium triviale
Subsystem of 1798.4 (emmamglass/ProbioticsAndWomensHealth), a genome-scale metabolic model of Mycobacterium triviale. It holds 5 reactions and 6 genes.
The model file names no subsystems; reactions are grouped by the subsystem or pathway that their identifiers have in BiGG, VMH, KEGG or MetaCyc, so a group may be only a fragment of its pathway.
The model names genes by KEGG entries, such as mkr:MKOR_21700. These are probably homologs, not this organism's own genes.

1. 3-Sulfino-L-alanine carboxy-lyase (rxn01784_c), EC 4.1.1.15, 4.1.1.29
   3-Sulfinoalanine + H+ → Hypotaurine + CO2  (cytosol)
   Genes: mkr:MKOR_21700

2. 3-Sulfo-L-Alanine Carboxy-Lyase (Taurine-Forming) (rxn01231_c), EC 4.1.1.-, 4.1.1.15, 4.1.1.29
   L-Cysteate + H+ → CO2 + Taurine  (cytosol)
   Genes: mkr:MKOR_21700

3. (5-L-Glutamyl)-Peptide:Taurine 5-Glutamyltransferase (rxn06025_c), EC 2.3.2.2
   Taurine + (5-L-Glutamyl)-peptide ⇌ 5-Glutamyl-taurine + Peptide  (cytosol)
   Genes: hpaz:K756_11830 or mkr:MKOR_37090 or amd:AMED_0106

4. Acetyl-Coa:Phosphate Acetyltransferase (rxn34298_c), EC 2.3.1.8
   Phosphate + Acetyl-CoA ⇌ Acetylphosphate + CoA  (cytosol)
   Genes: mkr:MKOR_26770

5. Acetate Kinase (Ec:2.7.2.1) (rxn34299_c), EC 2.7.2.15
   ATP + Acetate ⇌ ADP + Acetylphosphate  (cytosol)
   Genes: mkr:MKOR_26760